One subsystem of A_odontolyticus (behzadk/ParaGEM), a genome-scale metabolic model of an organism or community that the file does not name: 5 reactions.
The model file names no subsystems; reactions are grouped by the subsystem or pathway that their identifiers have in BiGG, VMH, KEGG or MetaCyc, so a group may be only a fragment of its pathway.

reaction | equation | compartment | EC | gene rule | PMID
PLIPA1E160 | H2O + Phosphatidylethanolamine (dihexadecanoyl, n-C16:0) => 2-Acyl-sn-glycero-3-phosphoethanolamine (n-C16:0) + H+ + Hexadecanoate (n-C16:0) | cytosol | 3.1.1.32 | - | -
Fatty acid synthase  n C80   lumped reaction | Acetyl-CoA + 8 H+ + 3 Malonyl-CoA + 6 NADPH => 3 CO2 + 4 CoA + 2 H2O + 6 NADP+ + Octanoate (n-C8:0) | cytosol | 2.3.1.85 | - | -
Fatty acid synthase  n C100 | 3 H+ + Malonyl-CoA + 2 NADPH + Octanoate (n-C8:0) => CO2 + CoA + Decanoate (n-C10:0) + H2O + 2 NADP+ | cytosol | 2.3.1.85 | - | -
Fatty acid synthase  n C120 | Decanoate (n-C10:0) + 3 H+ + Malonyl-CoA + 2 NADPH => CO2 + CoA + Dodecanoate (n-C12:0) + H2O + 2 NADP+ | cytosol | 2.3.1.85 | - | -
Fatty acid synthase  n C140 | Dodecanoate (n-C12:0) + 3 H+ + Malonyl-CoA + 2 NADPH => CO2 + CoA + H2O + 2 NADP+ + Tetradecanoate (n-C14:0) | cytosol | 2.3.1.85 | - | -

Subsystem: Fatty Acid Metabolism